De Novo Triacylglycerol Biosynthesis TG(16:1(9Z)/20:5(5Z,8Z,11Z,14Z,17Z)/22:6(4Z,7Z,10Z,13Z,16Z,19Z)) (SMP0089765, PW090785)

Organism: Rattus norvegicus
Category: Metabolic

Description:
A triglyceride (TG, triacylglycerol, TAG, or triacylglyceride) is an ester derived from glycerol and three fatty acids. Triglycerides are the main constituents of body fat in humans and other animals, as well as vegetable fat. They are also present in the blood to enable the bidirectional transference of adipose fat and blood glucose from the liver, and are a major component of human skin oils (Wikipedia). De novo biosynthesis of triglycerides is also known as the phosphatidic acid pathway, and it is mainly associated with the liver and adipose tissue. All membrane-localized enzymes are coloured dark green in the image. First, dihydroxyacetone phosphate (or glycerone phosphate) from glycolysis is used by the cytosolic enzyme glycerol-3-phosphate dehydrogenase [NAD(+)] to synthesize sn-glycerol 3-phosphate. Second, the mitochondrial outer membrane enzyme glycerol-3-phosphate acyltransferase esterifies an acyl-group to the sn-1 position of sn-glycerol 3-phosphate to form 1-acyl-sn-glycerol 3-phosphate (lysophosphatidic acid or LPA). The next three steps are localized to the endoplasmic reticulum membrane. The enzyme 1-acyl-sn-glycerol-3-phosphate acyltransferase converts LPA into phosphatidic acid (1,2-diacyl-sn-glycerol 3-phosphate) by esterifying an acyl-group to the sn-2 position of the glycerol backbone. Next, magnesium-dependent phosphatidate phosphatase catalyzes the conversion of phosphatidic acid into diacylglycerol. Last, the enzyme diacylglycerol O-acyltransferase synthesizes triacylglycerol from diacylglycerol and a fatty acyl-CoA.

Steps:
1. NADH + Dihydroxyacetone phosphate + Hydrogen Ion => NAD + Glycerol 3-phosphate; enzyme: Glycerol-3-phosphate dehydrogenase [NAD(+)], cytoplasmic (Gpd1l)
2. Palmitoleyl-CoA + Glycerol 3-phosphate => Coenzyme A + LPA(16:1(9Z)/0:0); enzyme: Glycerol-3-phosphate acyltransferase 2, mitochondrial (Gpat2)
3. Transport: LPA(16:1(9Z)/0:0) [Mitochondrial Outer Membrane] => LPA(16:1(9Z)/0:0) [Endoplasmic Reticulum Membrane]
4. Eicosapentaenoyl-CoA + LPA(16:1(9Z)/0:0) => Coenzyme A + PA(16:1(9Z)/20:5(5Z,8Z,11Z,14Z,17Z)); enzyme: 1-acylglycerol-3-phosphate O-acyltransferase 1
5. Water + PA(16:1(9Z)/20:5(5Z,8Z,11Z,14Z,17Z)) => DG(16:1(9Z)/20:5(5Z,8Z,11Z,14Z,17Z)/0:0) + Phosphate; enzyme: Lipin 2
6. Docosahexaenoyl-CoA + DG(16:1(9Z)/20:5(5Z,8Z,11Z,14Z,17Z)/0:0) => Coenzyme A + TG(16:1(9Z)/20:5(5Z,8Z,11Z,14Z,17Z)/22:6(4Z,7Z,10Z,13Z,16Z,19Z)); enzyme: Diacylglycerol O-acyltransferase (Dgat1)

Linked pathways:
Glycolysis via Dihydroxyacetone phosphate

Proteins:
Glycerol-3-phosphate dehydrogenase [NAD(+)] (Gpd1l, D3ZAP9); Glycerol-3-phosphate acyltransferase 2, mitochondrial (Gpat2, D3ZI76); 1-acylglycerol-3-phosphate O-acyltransferase 1; Lipin 2; Diacylglycerol O-acyltransferase 1 (Dgat1, Q9ERM3)

Metabolites:
Coenzyme A; DG(16:1(9Z)/20:5(5Z,8Z,11Z,14Z,17Z)/0:0); Dihydroxyacetone phosphate; Docosahexaenoyl-CoA; Eicosapentaenoyl-CoA; Glycerol 3-phosphate; Hydrogen Ion; LPA(16:1(9Z)/0:0); NAD; NADH; PA(16:1(9Z)/20:5(5Z,8Z,11Z,14Z,17Z)); Palmitoleyl-CoA; Phosphate; TG(16:1(9Z)/20:5(5Z,8Z,11Z,14Z,17Z)/22:6(4Z,7Z,10Z,13Z,16Z,19Z)); Water